Eubacterium_SEED_model (itsamit/BovineGut): Glycerolipid metabolism
Organism: an organism or community that the file does not name
4 reactions and 5 genes.
The model file names no subsystems; reactions are grouped by the subsystem or pathway that their identifiers have in BiGG, VMH, KEGG or MetaCyc, so a group may be only a fragment of its pathway.

- ATP + Glycerol <=> ADP + H+ + Glycerol-3-phosphate in the cytosol_0. ATP:glycerol 3-phosphotransferase (EC 2.7.1.30), encoded by fig|6666666.1032887.peg.3258.
- NAD + Glycerol <=> NADH + H+ + D-Glyceraldehyde in the cytosol_0. Glycerol:NAD+ oxidoreductase (EC 1.1.1.-, 1.1.1.1, 1.1.1.21), encoded by fig|6666666.1032887.peg.578 or fig|6666666.1032887.peg.3597.
- H2O + NAD + D-Glyceraldehyde => NADH + 2 H+ + Glycerate in the cytosol_0. D-Glyceraldehyde:NAD+ oxidoreductase (EC 1.2.1.3), encoded by fig|6666666.1032887.peg.4136.
- H2O + DGDG <=> Galactose + MGDG in the cytosol_0. Digalactosyl-diacylglycerol galactohydrolase (EC 3.2.1.22), encoded by fig|6666666.1032887.peg.1023.

Genes: fig|6666666.1032887.peg.3258, fig|6666666.1032887.peg.578, fig|6666666.1032887.peg.3597, fig|6666666.1032887.peg.1023, fig|6666666.1032887.peg.4136